One subsystem of SRR9205586.asm1 (Gibbons-Lab/2021_microbiome_course_data), a genome-scale metabolic model of an organism or community that the file does not name: 6 reactions and 4 genes.
The model file names no subsystems; reactions are grouped by the subsystem or pathway that their identifiers have in BiGG, VMH, KEGG or MetaCyc, so a group may be only a fragment of its pathway.

1. DACL
   4-aminobenzoate-glutamate + H2O + H+ <-> 4-Aminobenzoate + D-Glutamate  (cytosol)

2. Dihydropteroate synthase
   2 Amino 4 hydroxy 6 hydroxymethyl 7 8 dihydropteridine + 4-Aminobenzoate -> Dihydropteroate + H2O  (cytosol)
   Genes: k141_62_128
   MetaNetX MNXR142732

3. Dihydrofolate:NAD+ oxidoreductase, EC 1.5.1.3
   Folate + H+ + NADH -> 7,8-Dihydrofolate + NAD+  (cytosol)
   Genes: k141_28_105
   KEGG R02235; MetaNetX MNXR97399

4. Dihydroneopterin aldolase
   Dihydroneopterin -> 2 Amino 4 hydroxy 6 hydroxymethyl 7 8 dihydropteridine + Glycolaldehyde  (cytosol)
   Genes: k141_78_176 or k141_88_227
   MetaNetX MNXR138235

5. 5,6,7,8-Tetrahydrofolate:NAD+ oxidoreductase, EC 1.5.1.3
   Folate + 2 H+ + 2 NADH -> 2 NAD+ + 5,6,7,8-Tetrahydrofolate  (cytosol)
   Genes: k141_28_105
   KEGG R00937; MetaNetX MNXR104809

6. 5,6,7,8-Tetrahydrofolate:NADP+ oxidoreductase, EC 1.5.1.3
   Folate + 2 H+ + 2 NADPH -> 2 NADP+ + 5,6,7,8-Tetrahydrofolate  (cytosol)
   Genes: k141_28_105
   KEGG R00940; MetaNetX MNXR104810

Genes: k141_28_105, k141_78_176, k141_88_227, k141_62_128

Subsystem: Folate biosynthesis